One subsystem of AGORA 1.03 Dyadobacter beijingensis DSM 21582, a genome-scale metabolic model of Dyadobacter beijingensis DSM 21582: 21 reactions and 11 genes.

1. Hydroxybenzoate octaprenyltransferase, EC 2.5.1.39
   4-hydroxybenzoate + all-trans-Octaprenyl diphosphate → 3-Octaprenyl-4-hydroxybenzoate + Diphosphate  (cytosol)
   Genes: unknown gene

2. Octaprenyl-hydroxybenzoate decarboxylase, EC 4.1.1.98
   3-Octaprenyl-4-hydroxybenzoate + H+ → 2-Octaprenylphenol + CO2  (cytosol)
   Genes: unknown gene

3. 2-Octaprenylphenol hydroxylase (anaerobic)
   2-Octaprenylphenol + 2 ATP + 3 H2O + NAD+ → 2-Octaprenyl-6-hydroxyphenol + 2 ADP + 3 H+ + NADH + 2 phosphate  (cytosol)

4. 2-octaprenyl-6-hydroxyphenol methylase, EC 2.1.1.222
   2-Octaprenyl-6-hydroxyphenol + S-Adenosyl-L-methionine → 2-Octaprenyl-6-methoxyphenol + S-Adenosyl-L-homocysteine + H+  (cytosol)
   Genes: unknown gene

5. 2-octaprenyl-6-methoxyphenol hydroxylase (anaerobic)
   2-Octaprenyl-6-methoxyphenol + 2 ATP + 3 H2O + NAD+ → 2-Octaprenyl-6-methoxy-1,4-benzoquinol + 2 ADP + 3 H+ + NADH + 2 phosphate  (cytosol)

6. 2-Octaprenyl-6-methoxy-benzoquinol methylase, EC 2.1.1.201
   2-Octaprenyl-6-methoxy-1,4-benzoquinol + S-Adenosyl-L-methionine → 2-Octaprenyl-3-methyl-6-methoxy- 1,4-benzoquinol + S-Adenosyl-L-homocysteine + H+  (cytosol)
   Genes: 1121482.3.peg.6140

7. 2-Octaprenyl-3-methyl-6-methoxy-1,4-benzoquinol hydroxylase (anaerobic)
   2-Octaprenyl-3-methyl-6-methoxy- 1,4-benzoquinol + 2 ATP + 3 H2O + NAD+ → 2-Octaprenyl-3-methyl-5-hydroxy-6-methoxy-1,4-benzoquinol + 2 ADP + 3 H+ + NADH + 2 phosphate  (cytosol)

8. 3-Dimethylubiquinonol 3-methyltransferase, EC 2.1.1.64
   2-Octaprenyl-3-methyl-5-hydroxy-6-methoxy-1,4-benzoquinol + S-Adenosyl-L-methionine → S-Adenosyl-L-homocysteine + H+ + Ubiquinol-8  (cytosol)

9. S-adenosylmethione:2-demthylmenaquinone methyltransferase (menaquinone 8)
   2-Demethylmenaquinone 8 + S-Adenosyl-L-methionine ⇌ S-Adenosyl-L-homocysteine + H+ + Menaquinone 8  (cytosol)
   Genes: g.29596.CDS.6071

10. 2-heptaprenyl-1,4-naphthoquinone methyltransferase (EC 2.1.1.163)
   S-Adenosyl-L-methionine + Demethylphylloquinone ⇌ S-Adenosyl-L-homocysteine + H+ + phylloquinone  (cytosol)
   Genes: g.29596.CDS.6071

11. isochorismate synthase, EC 5.4.4.2
   chorismate ⇌ Isochorismate  (cytosol)
   Genes: 1121482.3.peg.2633

12. 2-succinyl-5-enolpyruvyl-6-hydroxy-3-cyclohexene-1-carboxylic-acid synthase
   2-Oxoglutarate + H+ + Isochorismate → 2-Succinyl-5-enolpyruvyl-6-hydroxy-3-cyclohexene-1-carboxylate + CO2  (cytosol)
   Genes: 1121482.3.peg.3597

13. 2-succinyl-6-hydroxy-2,4-cyclohexadiene-1-carboxylate synthase, EC 4.2.99.20
   2-Succinyl-5-enolpyruvyl-6-hydroxy-3-cyclohexene-1-carboxylate → 2-Succinyl-6-hydroxy-2,4-cyclohexadiene-1-carboxylate + pyruvate  (cytosol)
   Genes: unknown gene

14. O-succinylbenzoate-CoA synthase, EC 4.2.1.113
   2-Succinyl-6-hydroxy-2,4-cyclohexadiene-1-carboxylate → H2O + o-Succinylbenzoate  (cytosol)
   Genes: 1121482.3.peg.994

15. o-succinylbenzoate-CoA ligase, EC 6.2.1.26
   ATP + CoA + o-Succinylbenzoate → AMP + Diphosphate + O-Succinylbenzoyl-CoA  (cytosol)
   Genes: 1121482.3.peg.3415

16. 1,4-dihydroxy-2-naphthoyl-CoA synthase
   H+ + O-Succinylbenzoyl-CoA → 1,4-Dihydroxy-2-naphthoyl-CoA + H2O  (cytosol)
   Genes: 1121482.3.peg.3414

17. naphthoate synthase, EC 4.1.3.36
   O-Succinylbenzoyl-CoA → CoA + 1,4-Dihydroxy-2-naphthoate  (cytosol)
   Genes: g.29596.CDS.3655 or g.29596.CDS.1712

18. 1,4-dihydroxy-2-naphthoate octaprenyltransferase (EC 2.5.1.74)
   1,4-Dihydroxy-2-naphthoate + Phytyl diphosphate ⇌ CO2 + Demethylphylloquinone + H+ + Diphosphate  (cytosol)
   Genes: g.29596.CDS.727

19. 1,4-dihydroxy-2-naphthoate octaprenyltransferase
   1,4-Dihydroxy-2-naphthoate + all-trans-Octaprenyl diphosphate → 2-Demethylmenaquinone 8 + CO2 + H+ + Diphosphate  (cytosol)
   Genes: 1121482.3.peg.667

20. 1,4-dihydroxy-2-naphthoate octaprenyltransferase, EC 2.5.1.74
   1,4-Dihydroxy-2-naphthoate + H+ + all-trans-Octaprenyl diphosphate → 2-Demethylmenaquinol 8 + CO2 + Diphosphate  (cytosol)
   Genes: g.29596.CDS.727

21. S-adenosylmethione:2-demthylmenaquinole methyltransferase (menaquinone 8), EC 2.1.1.163
   2-Demethylmenaquinol 8 + S-Adenosyl-L-methionine → S-Adenosyl-L-homocysteine + H+ + Menaquinol 8  (cytosol)
   Genes: 1121482.3.peg.6140

Subsystem: Ubiquinone and other terpenoid-quinone biosynthesis